Membrane Lipid Metabolism in an organism or community that the file does not name
Subsystem of SRR9206387.asm1 (Gibbons-Lab/2021_microbiome_course_data), a genome-scale metabolic model of an organism or community that the file does not name. It holds 28 reactions and 14 genes.
The model file names no subsystems; reactions are grouped by the subsystem or pathway that their identifiers have in BiGG, VMH, KEGG or MetaCyc, so a group may be only a fragment of its pathway.

1. Acyl-CoA dehydrogenase (hexanoyl-CoA), EC 1.3.99.3
   FAD + Hexanoyl-CoA (n-C6:0CoA) <=> FADH2 + Trans-Hex-2-enoyl-CoA  (cytosol)
   Genes: k141_66_28

2. 3-hydroxyacyl-CoA dehydratase (3-hydroxyhexanoyl-CoA), EC 4.2.1.17, 4.2.1.74
   (S)-3-Hydroxyhexanoyl-CoA <=> H2O + Trans-Hex-2-enoyl-CoA  (cytosol)
   Genes: k141_70_53

3. Acyl-CoA dehydrogenase (octanoyl-CoA), EC 1.3.3.6, 1.3.8.7, 1.3.8.8, 1.3.99.-, 1.3.99.3
   FAD + Octanoyl-CoA (n-C8:0CoA) <=> FADH2 + Trans-Oct-2-enoyl-CoA  (cytosol)
   Genes: k141_66_28

4. 3-hydroxyacyl-CoA dehydratase (3-hydroxyoctanoyl-CoA), EC 4.2.1.17, 4.2.1.74
   (S)-3-Hydroxyoctanoyl-CoA <=> H2O + Trans-Oct-2-enoyl-CoA  (cytosol)
   Genes: k141_70_53

5. Acyl-CoA dehydrogenase (decanoyl-CoA), EC 1.3.99.3
   Decanoyl-CoA (n-C10:0CoA) + FAD <=> Trans-Dec-2-enoyl-CoA + FADH2  (cytosol)
   Genes: k141_66_28

6. 3-hydroxyacyl-CoA dehydratase (3-hydroxydecanoyl-CoA), EC 4.2.1.17, 4.2.1.74
   (S)-3-Hydroxydecanoyl-CoA <=> Trans-Dec-2-enoyl-CoA + H2O  (cytosol)
   Genes: k141_70_53

7. Acyl-CoA dehydrogenase (dodecanoyl-CoA), EC 1.3.3.6, 1.3.8.7, 1.3.8.8, 1.3.99.-, 1.3.99.3
   Dodecanoyl-CoA (n-C12:0CoA) + FAD <=> Trans-Dodec-2-enoyl-CoA + FADH2  (cytosol)
   Genes: k141_66_28

8. 3-hydroxyacyl-CoA dehydratase (3-hydroxydodecanoyl-CoA), EC 4.2.1.17, 4.2.1.74
   (S)-3-Hydroxydodecanoyl-CoA <=> Trans-Dodec-2-enoyl-CoA + H2O  (cytosol)
   Genes: k141_70_53

9. Acyl-CoA dehydrogenase (tetradecanoyl-CoA), EC 1.3.3.6, 1.3.8.7, 1.3.8.8, 1.3.8.9, 1.3.99.-, 1.3.99.3
   FAD + Tetradecanoyl-CoA (n-C14:0CoA) <=> FADH2 + Trans-Tetradec-2-enoyl-CoA  (cytosol)
   Genes: k141_66_28

10. 3-cis-2-trans-enoyl-CoA isomerase, EC 5.3.3.8
   Tetradecenoyl-CoA (n-C14:1CoA) <=> Trans-Tetradec-2-enoyl-CoA  (cytosol)
   Genes: k141_70_53

11. 3-hydroxyacyl-CoA dehydratase (3-hydroxytetradecanoyl-CoA), EC 4.2.1.17, 4.2.1.74
   (S)-3-Hydroxytetradecanoyl-CoA <=> H2O + Trans-Tetradec-2-enoyl-CoA  (cytosol)
   Genes: k141_70_53

12. Acyl-CoA dehydrogenase (octadecanoyl-CoA)
   FAD + Stearoyl-CoA (n-C18:0CoA) <=> FADH2 + Trans-Octadec-2-enoyl-CoA  (cytosol)
   Genes: k141_66_28

13. 3-cis-2-trans-enoyl-CoA isomerase, EC 5.3.3.8
   Octadecenoyl-CoA (n-C18:1CoA) <=> Trans-Octadec-2-enoyl-CoA  (cytosol)
   Genes: k141_70_53

14. 3-hydroxyacyl-CoA dehydratase (3-hydroxyoctadecanoyl-CoA), EC 4.2.1.134, 4.2.1.17
   (S)-3-Hydroxyoctadecanoyl-CoA <=> H2O + Trans-Octadec-2-enoyl-CoA  (cytosol)
   Genes: k141_70_53

15. 3-cis-2-trans-enoyl-CoA isomerase, EC 5.3.3.8
   Hexadecenoyl-CoA (n-C16:1CoA) <=> Trans-Hexadec-2-enoyl-CoA  (cytosol)
   Genes: k141_70_53

16. Acyl-CoA dehydrogenase (hexadecanoyl-CoA), EC 1.3.3.6, 1.3.8.7, 1.3.8.8, 1.3.8.9, 1.3.99.-, 1.3.99.3
   FAD + Palmitoyl-CoA (n-C16:0CoA) <=> FADH2 + Trans-Hexadec-2-enoyl-CoA  (cytosol)
   Genes: k141_66_28

17. 3-hydroxyacyl-CoA dehydratase (3-hydroxyhexadecanoyl-CoA), EC 4.2.1.17, 4.2.1.74
   (S)-3-Hydroxyhexadecanoyl-CoA <=> H2O + Trans-Hexadec-2-enoyl-CoA  (cytosol)
   Genes: k141_70_53

18. 3-hydroxyacyl-CoA dehydratase (3-hydroxybutanoyl-CoA), EC 4.2.1.150, 4.2.1.17, 4.2.1.55
   (S)-3-Hydroxybutanoyl-CoA <=> Crotonoyl-CoA + H2O  (cytosol)
   Genes: k141_70_53

19. Acyl-CoA dehydrogenase (butanoyl-CoA)
   Crotonoyl-CoA + FADH2 => Butanoyl-CoA + FAD  (cytosol)
   Genes: k141_66_26 or k141_66_27 or k141_66_28

20. Acetyl-CoA C-acyltransferase (butanoyl-CoA) (r), EC 2.3.1.16, 2.3.1.9
   Acetyl-CoA + Butanoyl-CoA <=> 3-Oxohexanoyl-CoA + CoA  (cytosol)

21. Acyl-CoA dehydrogenase (butanoyl-CoA), EC 1.3.3.6, 1.3.8.1, 1.3.8.7, 1.3.99.-, 1.3.99.3
   Butanoyl-CoA + FAD => Crotonoyl-CoA + FADH2  (cytosol)
   Genes: k141_66_28

22. 3-hydroxyacyl-CoA dehydrogenase (3-oxooctadecanoyl-CoA), EC 1.1.1.35
   (S)-3-Hydroxyoctadecanoyl-CoA + NAD+ => 3-Oxooctadecanoyl-CoA + H+ + NADH  (cytosol)
   Genes: k141_70_53

23. Acetyl-CoA acyltransferase (hexadecanoyl-CoA), (r)
   3-Oxooctadecanoyl-CoA + CoA <=> Acetyl-CoA + Palmitoyl-CoA (n-C16:0CoA)  (cytosol)

24. Acetyl-CoA carboxylase, EC 6.4.1.2
   Acetyl-CoA + ATP + Bicarbonate => ADP + H+ + Malonyl CoA + Phosphate  (cytosol)
   Genes: k141_35_71 or k141_35_72 or k141_57_88 or k141_72_70 or k141_72_71 or (k141_26_261 and k141_72_70) or (k141_35_71 and k141_72_71) or (k141_35_72 and k141_72_71) or (k141_35_73 and k141_72_70) or (k141_57_88 and k141_72_71) or (k141_72_70 and k141_72_71) or (k141_72_70 and k141_72_72) or (k141_26_261 and k141_72_70 and k141_72_72)

25. Malonyl-CoA-ACP transacylase, EC 2.3.1.-, 2.3.1.0, 2.3.1.39, 2.3.1.85, 2.3.1.86
   Acyl carrier protein + Malonyl CoA <=> CoA + Malonyl-[acyl-carrier protein]  (cytosol)
   Genes: k141_65_19 or (k141_58_87 and k141_65_19)

26. Acetyl-CoA C-acyltransferase (3-oxovaleryl-CoA)
   Acetyl-CoA + Propanoyl-CoA <=> 3-Ocopentanoyl-CoA + CoA  (cytosol)

27. 3-hydroxyacyl-CoA dehydrogenase (3-hydroxyacyl-CoA dehydrogenase (3-oxovaleryl-CoA))
   3-Ocopentanoyl-CoA + H+ + NADH <=> 3-Hydroxypentoyl-CoA + NAD+  (cytosol)

28. 3-hydroxyacyl-CoA dehydratase (3-hydroxypentanoyl-CoA)
   3-Hydroxypentoyl-CoA <=> H2O + Pent-2-enoyl-CoA  (cytosol)
   Genes: k141_70_53

Genes: k141_35_71, k141_35_72, k141_57_88, k141_72_70, k141_72_71, k141_26_261, k141_35_73, k141_72_72, k141_66_28, k141_66_26, k141_66_27, k141_70_53, k141_65_19, k141_58_87